One subsystem of SRR9219868.asm1 (Gibbons-Lab/2021_microbiome_course_data), a genome-scale metabolic model of an organism or community that the file does not name: 5 reactions and 17 genes.
The model file names no subsystems; reactions are grouped by the subsystem or pathway that their identifiers have in BiGG, VMH, KEGG or MetaCyc, so a group may be only a fragment of its pathway.

reaction | equation | compartment | EC | gene rule | PMID
Menaquinol oxidase  71 protons | 2 H+ [cytosol] + Menaquinol 7 [cytosol] + 0.5 O2 [cytosol] → H2O [cytosol] + 2 H+ [extracellular space] + Menaquinone 7 [cytosol] | several | - | (k141_104_13 and k141_104_14) or (k141_139_142 and k141_139_143) or (k141_124_11 and k141_124_12 and k141_139_142 and k141_213_149) | -
Menauinol oxidase  72 protons | 4 H+ [cytosol] + Menaquinol 7 [cytosol] + 0.5 O2 [cytosol] → H2O [cytosol] + 4 H+ [extracellular space] + Menaquinone 7 [cytosol] | several | - | k141_104_12 and k141_104_13 and k141_104_14 | -
FMN reductase  NADPH dependent | FMN C17H19N4O9P + H+ + NADPH → Flavin mononucleotide reduced C17H21N4O9P + NADP+ | cytosol | - | k141_139_26 | -
Heme O synthase | Farnesyl diphosphate + H2O + Protoheme → Heme O C49H56FeN4O5 + Diphosphate | cytosol | 2.5.1.- | k141_104_16 | -
Nitrate reductase | 2 H+ [cytosol] + Menaquinol 7 [cytosol] + Nitrate [cytosol] → H2O [cytosol] + 2 H+ [extracellular space] + Menaquinone 7 [cytosol] + Nitrite [cytosol] | several | - | k141_195_28 or (k141_195_28 and k141_80_1) or (k141_120_7 and k141_43_11 and k141_43_8) or (k141_43_10 and k141_43_11 and k141_43_9) | -

Genes: k141_104_13, k141_104_14, k141_139_142, k141_139_143, k141_124_11, k141_124_12, k141_213_149, k141_104_12, k141_139_26, k141_104_16, k141_195_28, k141_80_1, k141_120_7, k141_43_11, k141_43_8, k141_43_10, k141_43_9

Subsystem: Membrane bioenergetics